Cardiolipin Biosynthesis CL(18:0/20:5(5Z,8Z,11Z,14Z,17Z)/22:5(7Z,10Z,13Z,16Z,19Z)/18:1(9Z)) (SMP0651171)

Organism: Rattus norvegicus
Category: Metabolite Pathway / Metabolic

Summary
Cardiolipin (CL) is an important component of the inner mitochondrial membrane where it constitutes about 20% of the total lipid composition. It is essential for the optimal function of numerous enzymes that are involved in mitochondrial energy metabolism (Wikipedia). Cardiolipin biosynthesis occurs mainly in the mitochondria, but there also exists an alternative synthesis route for CDP-diacylglycerol that takes place in the endoplasmic reticulum. This second route may supplement this pathway. All membrane-localized enzymes are coloured dark green in the image. First, dihydroxyacetone phosphate (or glycerone phosphate) from glycolysis is used by the cytosolic enzyme glycerol-3-phosphate dehydrogenase [NAD(+)] to synthesize sn-glycerol 3-phosphate. Second, the mitochondrial outer membrane enzyme glycerol-3-phosphate acyltransferase esterifies an acyl-group to the sn-1 position of sn-glycerol 3-phosphate to form 1-acyl-sn-glycerol 3-phosphate (lysophosphatidic acid or LPA). Third, the enzyme 1-acyl-sn-glycerol-3-phosphate acyltransferase converts LPA into phosphatidic acid (PA or 1,2-diacyl-sn-glycerol 3-phosphate) by esterifying an acyl-group to the sn-2 position of the glycerol backbone. PA is then transferred to the inner mitochondrial membrane to continue cardiolipin synthesis. Fourth, magnesium-dependent phosphatidate cytidylyltransferase catalyzes the conversion of PA into CDP-diacylglycerol. Fifth, CDP-diacylglycerol--glycerol-3-phosphate 3-phosphatidyltransferase synthesizes phosphatidylglycerophosphate (PGP). Sixth, phosphatidylglycerophosphatase and protein-tyrosine phosphatase dephosphorylates PGP to form phosphatidylglycerol (PG). Last, cardiolipin synthase catalyzes the synthesis of cardiolipin by transferring a phosphatidyl group from a second CDP-diacylglycerol to PG. It requires a divalent metal cation cofactor.

References
PMID 15057822, PMID 22673903, PMID 15489334, PMID 15632090